One subsystem of AGORA2 Helicobacter pylori GAM270ASi, a genome-scale metabolic model of Helicobacter pylori GAM270ASi, version 2.01: 18 reactions and 2 genes.
Reactions are grouped by the subsystem they have in other AGORA2 strains.

reaction | equation | compartment | EC | gene rule | PMID
Hydrolysis of L-alanyl-L-aspartate | L-alanyl-L-aspartate + H2O <=> L-alanine + L-aspartate | cytoplasm | 3.4.11.23 | HMPREF1423_RS05805 or HMPREF1423_RS08460 | -
Hydrolysis of L-alanyl-L-glutamine | L-alanyl-L-glutamine + H2O <=> L-alanine + L-glutamine | cytoplasm | 3.4.11.23 | HMPREF1423_RS05805 or HMPREF1423_RS08460 | -
Hydrolysis of L-alanyl-L-glutamate | L-alanyl-L-glutamate + H2O <=> L-alanine + L-glutamate | cytoplasm | 3.4.11.23 | HMPREF1423_RS05805 or HMPREF1423_RS08460 | -
Hydrolysis of L-alanylglycine | L-alanylglycine + H2O <=> L-alanine + Glycine | cytoplasm | 3.4.11.23 | HMPREF1423_RS05805 or HMPREF1423_RS08460 | -
Hydrolysis of L-alanyl-L-histidine | L-alanyl-L-histidine + H2O <=> L-alanine + L-histidine | cytoplasm | 3.4.11.23 | HMPREF1423_RS05805 or HMPREF1423_RS08460 | -
Hydrolysis of L-alanyl-L-leucine | L-alanyl-L-leucine + H2O <=> L-alanine + L-leucine | cytoplasm | 3.4.11.23 | HMPREF1423_RS05805 or HMPREF1423_RS08460 | -
Hydrolysis of L-alanyl-L-threonine | L-alanyl-L-threonine + H2O <=> L-alanine + L-threonine | cytoplasm | 3.4.11.23 | HMPREF1423_RS05805 or HMPREF1423_RS08460 | -
Hydrolysis of L-methionyl-L-alanine | H2O + L-methionyl-L-alanine <=> L-alanine + L-methionine | cytoplasm | 3.4.11.23 | HMPREF1423_RS05805 or HMPREF1423_RS08460 | -
Hydrolysis of Glycyl-L-methionine | Glycyl-L-methionine + H2O <=> Glycine + L-methionine | cytoplasm | 3.4.11.23 | HMPREF1423_RS05805 or HMPREF1423_RS08460 | -
Hydrolysis of Glycyl-L-asparagine | Glycyl-L-asparagine + H2O <=> L-asparagine + Glycine | cytoplasm | 3.4.11.23 | HMPREF1423_RS05805 or HMPREF1423_RS08460 | -
Hydrolysis of Glycyl-L-aspartate | Glycyl-L-aspartate + H2O <=> L-aspartate + Glycine | cytoplasm | 3.4.11.23 | HMPREF1423_RS05805 or HMPREF1423_RS08460 | -
Hydrolysis of Glycyl-L-glutamine | Glycyl-L-glutamine + H2O <=> L-glutamine + Glycine | cytoplasm | 3.4.11.23 | HMPREF1423_RS05805 or HMPREF1423_RS08460 | -
Hydrolysis of Glycyl-L-glutamate | Glycyl-L-glutamate + H2O <=> L-glutamate + Glycine | cytoplasm | 3.4.11.23 | HMPREF1423_RS05805 or HMPREF1423_RS08460 | -
Hydrolysis of Glycylleucine | Glycylleucine + H2O <=> Glycine + L-leucine | cytoplasm | 3.4.11.2 | HMPREF1423_RS05805 or HMPREF1423_RS08460 | -
Hydrolysis of Glycylphenylalanine | Glycylphenylalanine + H2O <=> Glycine + L-phenylalanine | cytoplasm | 3.4.11.2 | HMPREF1423_RS05805 or HMPREF1423_RS08460 | -
Hydrolysis of Prolylglycine | Glycylproline + H2O <=> Glycine + L-proline | cytoplasm | 3.4.13.18 | HMPREF1423_RS05805 or HMPREF1423_RS08460 | -
Hydrolysis of Glycyl-L-tyrosine | Glycyl-L-tyrosine + H2O <=> Glycine + L-tyrosine | cytoplasm | 3.4.11.23 | HMPREF1423_RS05805 or HMPREF1423_RS08460 | -
Gly-Cys aminopeptidase | Gly-Cys + H2O => L-cysteine + Glycine | cytoplasm | - | HMPREF1423_RS05805 or HMPREF1423_RS08460 | -

Subsystem: Peptide metabolism